One subsystem of Path2Models BMID000000142153, a genome-scale metabolic model of Felis catus: 24 reactions and 53 genes.
The model assigns no subsystems; reactions are grouped by the KEGG pathway of their KEGG reaction, so a group may be only a fragment of its pathway. Arrows are two-way because the pipeline did not curate directions.

- H2O + crotonoyl-CoA(4-) ⇌ (S)-3-hydroxybutanoyl-CoA(4-) in the intracellular. (S)-3-Hydroxybutanoyl-CoA hydro-lyase (EC 4.2.1.-, 4.2.1.116, 4.2.1.17, 4.2.1.55), encoded by EHHADH or HADHA or ECHS1. KEGG R03026.
- H(+) + NADH(2-) + acetoacetyl-CoA(4-) ⇌ (S)-3-hydroxybutanoyl-CoA(4-) + NAD(+) in the intracellular. (S)-3-Hydroxybutanoyl-CoA:NAD+ oxidoreductase (EC 1.1.1.157, 1.1.1.211, 1.1.1.35), encoded by EHHADH or HADH. KEGG R01975.
- H2O + NAD(+) + 4-trimethylammoniobutanal ⇌ 2 H(+) + NADH(2-) + 4-(trimethylammonio)butanoate in the intracellular. 4-Trimethylammoniobutanal:NAD+ 1-oxidoreductase (EC 1.2.1.3, 1.2.1.47), encoded by ALDH9A1 or ALDH1B1 or ALDH2 or ALDH7A1 or ALDH3A2. KEGG R03283.
- CO(2) + succinate(2-) + carnitine ⇌ 2-oxoglutarate + dioxygen + 4-(trimethylammonio)butanoate in the intracellular. 4-Trimethylammoniobutanoate,2-oxoglutarate:oxygen oxidoreductase (3-hydroxylating) (EC 1.14.11.1), encoded by BBOX1. KEGG R02397.
- 2-oxoglutarate + L-2-aminoadipate ⇌ 2-oxoadipate(2-) + L-glutamate in the intracellular. L-2-aminoadipate:2-oxoglutarate aminotransferase (EC 2.6.1.39), encoded by AADAT. KEGG R01939.
- 2 H(+) + 2-oxoadipate(2-) + Enzyme N6-(lipoyl)lysine ⇌ CO(2) + [Dihydrolipoyllysine-residue succinyltransferase] S-glutaryldihydrolipoyllysine in the intracellular. 2-Oxoadipate:lipoamde 2-oxidoreductase(decarboxylating and acceptor-succinylating) (EC 1.2.4.2), encoded by OGDHL or OGDH. KEGG R01940.
- dihydrolipoylprotein + glutaryl-CoA(5-) ⇌ CoA + [Dihydrolipoyllysine-residue succinyltransferase] S-glutaryldihydrolipoyllysine in the intracellular. Glutaryl-CoA:dihydrolipoamide S-succinyltransferase (EC 2.3.1.61), encoded by DLST. KEGG R02571.
- CO(2) + succinate(2-) + 3-hydroxy-N(6),N(6),N(6)-trimethyl-L-lysine zwitterion ⇌ N(6),N(6),N(6)-trimethyl-L-lysine + 2-oxoglutarate + dioxygen in the intracellular. N6,N6,N6-Trimethyl-L-lysine,2-oxoglutarate:oxygen oxidoreductase (3-hydroxylating) (EC 1.14.11.8), encoded by TMLHE. KEGG R03451.
- H2O + L-saccharopine + NADP(+) ⇌ H(+) + 2-oxoglutarate + NADPH + L-lysinium(1+) in the intracellular. N6-(L-1,3-Dicarboxypropyl)-L-lysine:NADP+ oxidoreductase (L-lysine-forming) (EC 1.5.1.7, 1.5.1.8), encoded by AASS. KEGG R00716.
- CO(2) + H2O + succinate(2-) + a [procollagen]-5-hydroxy-L-lysine ⇌ 2-oxoglutarate + dioxygen + Protein lysine in the intracellular. Protein lysine,2-oxoglutarate:oxygen oxidoreductase (5-hydroxylating) (EC 1.14.11.4), encoded by PLOD2 or PLOD3 or PLOD1. KEGG R03376.
- H2O + L-saccharopine + NAD(+) ⇌ H(+) + NADH(2-) + 2-oxoglutarate + L-lysinium(1+) in the intracellular. N6-(L-1,3-Dicarboxypropyl)-L-lysine:NAD+ oxidoreductase (L-lysine-forming) (EC 1.5.1.7), encoded by AASS. KEGG R00715.
- H2O + L-saccharopine + NAD(+) ⇌ H(+) + NADH(2-) + allysine zwitterion + L-glutamate in the intracellular. N6-(L-1,3-Dicarboxypropyl)-L-lysine:NAD+ oxidoreductase (EC 1.5.1.9), encoded by AASS. KEGG R02313.
- H2O + allysine zwitterion + NAD(+) ⇌ 2 H(+) + NADH(2-) + L-2-aminoadipate in the intracellular. L-2-Aminoadipate-6-semialdehyde:NAD+ 6-oxidoreductase (EC 1.2.1.-, 1.2.1.31), encoded by ALDH7A1. KEGG R03102.
- H2O + allysine zwitterion + NADP(+) ⇌ 2 H(+) + L-2-aminoadipate + NADPH in the intracellular. L-2-Aminoadipate-6-semialdehyde:NADP+ 6-oxidoreductase (EC 1.2.1.31), encoded by ALDH7A1. KEGG R03103.
- H(+) + NADH(2-) + crotonoyl-CoA(4-) ⇌ butanoyl-CoA + NAD(+) in the intracellular. Butanoyl-CoA:(acceptor) 2,3-oxidoreductase (EC 1.3.1.44, 1.3.8.1, 1.3.99.2), encoded by ACADS or ACOX1 or ACADM or ACOX3 or ACADSB. KEGG R01171.
- H2O + L-saccharopine + NADP(+) ⇌ H(+) + allysine zwitterion + NADPH + L-glutamate in the intracellular. N6-(L-1,3-Dicarboxypropyl)-L-lysine:NADP+ oxidoreductase (EC 1.5.1.10, 1.5.1.9), encoded by AASS. KEGG R02315.
- H(+) + hydrogen peroxide + L-1-piperideine-6-carboxylate ⇌ dioxygen + L-pipecolate in the intracellular. L-Pipecolate:oxygen 1,6-oxidoreductase (EC 1.5.3.7), encoded by PIPOX. KEGG R02204.
- H(+) + FADH2 + L-1-piperideine-6-carboxylate ⇌ L-pipecolate + FAD in the intracellular. L-Pipecolate:(acceptor) 1,6-oxidoreductase (EC 1.5.99.3), encoded by PIPOX. KEGG R02205.
- H(+) + S-adenosyl-L-homocysteine + Protein N6-methyl-L-lysine ⇌ S-adenosyl-L-methionine + Protein lysine in the intracellular. R03875 (EC 2.1.1.43, 2.1.1.59, 2.1.1.60), encoded by NSD2 or SUV39H1 or KMT2C or KMT2E or SETD2 or KMT5A or ASH1L or NSD3 or EHMT1 or LOC101088560 or KMT2A or SETD1A or SETD7 or KMT5C or EHMT2 or SETDB1 or KMT5B or KMT2D or SETD1B or SUV39H2 or SETDB2 or NSD1 or DOT1L. KEGG R03875.
- S-adenosyl-L-homocysteine + protein N6,N6-dimethyl-L-lysine ⇌ S-adenosyl-L-methionine + Protein N6-methyl-L-lysine in the intracellular. S-adenosyl-L-methionine:cytochrome-c-L-lysine N6-methyltransferase (EC 2.1.1.43, 2.1.1.59, 2.1.1.60), encoded by NSD2 or SUV39H1 or KMT2C or KMT2E or SETD2 or KMT5A or ASH1L or NSD3 or EHMT1 or LOC101088560 or KMT2A or SETD1A or SETD7 or KMT5C or EHMT2 or SETDB1 or KMT5B or KMT2D or SETD1B or SUV39H2 or SETDB2 or NSD1 or DOT1L. KEGG R04866.
- S-adenosyl-L-homocysteine + Protein N6,N6,N6-trimethyl-L-lysine ⇌ S-adenosyl-L-methionine + protein N6,N6-dimethyl-L-lysine in the intracellular. S-adenosyl-L-methionine:cytochrome-c-L-lysine N6-methyltransferase (EC 2.1.1.43, 2.1.1.59, 2.1.1.60), encoded by NSD2 or SUV39H1 or KMT2C or KMT2E or SETD2 or KMT5A or ASH1L or NSD3 or EHMT1 or LOC101088560 or KMT2A or SETD1A or SETD7 or KMT5C or EHMT2 or SETDB1 or KMT5B or KMT2D or SETD1B or SUV39H2 or SETDB2 or NSD1 or DOT1L. KEGG R04867.
- CO(2) + crotonoyl-CoA(4-) + a reduced electron-transfer flavoprotein ⇌ Electron-transferring flavoprotein + glutaryl-CoA(5-) in the intracellular. Glutaryl-CoA:(acceptor) 2,3-oxidoreductase (decarboxylating) (EC 1.3.8.6, 1.3.99.7), encoded by GCDH. KEGG R02488.
- CoA + acetoacetyl-CoA(4-) ⇌ 2 acetyl-CoA(4-) in the intracellular. Acetyl-CoA:acetyl-CoA C-acetyltransferase (EC 2.3.1.16, 2.3.1.9), encoded by ACAT1 or ACAT2. KEGG R00238.
- H(+) + UDP + procollagen 5-(D-galactosyloxy)-L-lysine ⇌ UDP-alpha-D-galactose + a [procollagen]-5-hydroxy-L-lysine in the intracellular. UDPgalactose:procollagen-5-hydroxy-L-lysine D-galactosyltransferase (EC 2.4.1.50), encoded by COLGALT2 or PLOD3 or COLGALT1. KEGG R03380.

Subsystem: Lysine degradation